Glycerolipid metabolism - Chlamydia trachomatis L2/434/Bu(i)
KEGG pathway ctli00561
Organism: Chlamydia trachomatis L2/434/Bu(i) (Prokaryotes > Bacteria > Chlamydiota > Chlamydia)
Genes are placed on KEGG's reference pathway by orthology. The organism may not use every step.
Only part of this genome's gene assignments is listed here.
Class: Metabolism > Lipid metabolism

## Triacylglycerol biosynthesis (module M00089, partly present)
1. sn-Glycerol 3-phosphate => 1-Acyl-sn-glycerol 3-phosphate. sn-Glycerol 3-phosphate + Acyl-CoA <=> 1-Acyl-sn-glycerol 3-phosphate + CoA (R00851, EC 2.3.1.15). Catalysed by glycerol-3-phosphate O-acyltransferase: CTLINITIAL_00945.
2. 1-Acyl-sn-glycerol 3-phosphate => Phosphatidate. Phosphatidate + CoA <=> 1-Acyl-sn-glycerol 3-phosphate + Acyl-CoA (R02241, EC 2.3.1.51). Catalysed by 1-acyl-sn-glycerol-3-phosphate acyltransferase: CTLINITIAL_00775, CTLINITIAL_03715.
3. Phosphatidate => 1,2-Diacyl-sn-glycerol. Reaction R02239.
4. 1,2-Diacyl-sn-glycerol => Triacylglycerol. Reaction R02251.

## Further reactions
- Acyl-[acyl-carrier protein] => Acyl phosphate. Acyl-[acyl-carrier protein] + Orthophosphate <=> Acyl phosphate + Acyl-carrier protein (R12240, EC 2.3.1.274). Catalysed by phosphate acyltransferase: CTLINITIAL_00970.
